NAD de novo biosynthesis I (from aspartate) in an organism or community that the file does not name
Subsystem of GCA_040096145.1 (dienerlab/2026_strain_course), a genome-scale metabolic model of an organism or community that the file does not name. It holds 8 reactions and 8 genes.

1. ATP:nicotinamide-nucleotide adenylyltransferase (rxn00105_c0), EC 2.7.7.1
   ATP + Nicotinamide ribonucleotide ⇌ PPi + NAD  (cytosol)
   Genes: JBBMFH010000005_1_68 or JBBMFH010000011_1_5

2. L-Aspartic acid:oxygen oxidoreductase (deaminating) (rxn00262_c0), EC 1.4.3.16
   H2O + O2 + L-Aspartate → H2O2 + NH3 + Oxaloacetate  (cytosol)
   Genes: JBBMFH010000005_1_117 or JBBMFH010000010_1_113 or JBBMFH010000015_1_13

3. L-aspartate:oxygen oxidoreductase (rxn00338_c0), EC 1.4.3.16
   O2 + L-Aspartate → H+ + H2O2 + Iminoaspartate  (cytosol)
   Genes: JBBMFH010000005_1_117 or JBBMFH010000010_1_113 or JBBMFH010000015_1_13

4. glycerone phosphate:iminosuccinate alkyltransferase (cyclizing) (rxn02988_c0), EC 2.5.1.72
   Iminoaspartate + Glycerone-phosphate → 2 H2O + Phosphate + Quinolinate  (cytosol)
   Genes: JBBMFH010000005_1_137

5. Nicotinate-nucleotide:pyrophosphate phosphoribosyltransferase (carboxylating) (rxn02402_c0), EC 2.4.2.19
   H+ + PRPP + Quinolinate → PPi + CO2 + Nicotinate ribonucleotide  (cytosol)
   Genes: JBBMFH010000011_1_102

6. ATP:nicotinamide-nucleotide adenylyltransferase (rxn02155_c0), EC 2.7.7.1
   ATP + Nicotinate ribonucleotide ⇌ PPi + Deamido-NAD  (cytosol)
   Genes: JBBMFH010000005_1_68 or JBBMFH010000011_1_5

7. deamido-NAD+:ammonia ligase (AMP-forming) (rxn00138_c0), EC 6.3.1.5
   NH3 + ATP + Deamido-NAD → PPi + 2 H+ + NAD + AMP  (cytosol)
   Genes: JBBMFH010000004_1_198

8. L-aspartate : fumarate oxidoreductase (deaminating) (rxn08168_c0), EC 1.4.3.16
   L-Aspartate + Fumarate → H+ + Succinate + Iminoaspartate  (cytosol)
   Genes: JBBMFH010000005_1_117 or JBBMFH010000010_1_113 or JBBMFH010000015_1_13